Pantothenate and coa biosynthesis in Saccharomyces cerevisiae S288C
Subsystem of The Consensus Genome-Scale Metabolic Model of Yeast (hongzhonglu/digital_cell_course), a genome-scale metabolic model of Saccharomyces cerevisiae S288C. It holds 9 reactions and 10 genes.

reaction | equation | compartment | EC | gene rule | PMID
2-dehydropantoate 2-reductase | 2-dehydropantoate + H+ + NADPH => (R)-pantoate + NADP(+) | cytoplasm | 1.1.1.169 | PAN5 [YHR063C] | -
pantothenate synthase | (R)-pantoate + ATP + beta-alanine => (R)-pantothenate + AMP + diphosphate + H+ | cytoplasm | 6.3.2.1 | PAN6 [YIL145C] | -
pantothenate kinase | (R)-pantothenate + ATP => (R)-4'-phosphopantothenic acid + ADP + H+ | cytoplasm | 2.7.1.33 | CAB1 [YDR531W] | -
phosphopantothenate-cysteine ligase | (R)-4'-phosphopantothenic acid + CTP + L-cysteine => CMP + diphosphate + H+ + N-[(R)-4-phosphonopantothenoyl]-L-cysteine | cytoplasm | 6.3.2.5 | CAB2 [YIL083C] | -
phosphopantothenoylcysteine decarboxylase | H+ + N-[(R)-4-phosphonopantothenoyl]-L-cysteine => carbon dioxide + pantetheine 4'-phosphate | cytoplasm | 4.1.1.36 | CAB3 [YKL088W] and SIS2 [YKR072C] and VHS3 [YOR054C] | -
pantetheine-phosphate adenylyltransferase | ATP + H+ + pantetheine 4'-phosphate => 3'-dephospho-CoA + diphosphate | cytoplasm | 2.7.7.3 | CAB4 [YGR277C] | 19266201
dephospho-CoA kinase | 3'-dephospho-CoA + ATP => ADP + coenzyme A + H+ | cytoplasm | - | CAB5 [YDR196C] | -
3-methyl-2-oxobutanoate hydroxymethyltransferase | 3-methyl-2-oxobutanoate + 5,10-methylenetetrahydrofolate + H2O => 2-dehydropantoate + THF | mitochondrion | 2.1.2.11 | ECM31 [YBR176W] | -
panthetheine-phosphate adenylyltransferase | ATP + H+ + pantetheine 4'-phosphate => 3'-dephospho-CoA + diphosphate | mitochondrion | - | - | -